# De Novo Triacylglycerol Biosynthesis TG(20:0/a-13:0/i-22:0) (SMP0105591, PW106632)

Organism: Rattus norvegicus
Category: Metabolic

## Summary
A triglyceride (TG, triacylglycerol, TAG, or triacylglyceride) is an ester derived from glycerol and three fatty acids. Triglycerides are the main constituents of body fat in humans and other animals, as well as vegetable fat. They are also present in the blood to enable the bidirectional transference of adipose fat and blood glucose from the liver, and are a major component of human skin oils (Wikipedia). De novo biosynthesis of triglycerides is also known as the phosphatidic acid pathway, and it is mainly associated with the liver and adipose tissue. All membrane-localized enzymes are coloured dark green in the image. First, dihydroxyacetone phosphate (or glycerone phosphate) from glycolysis is used by the cytosolic enzyme glycerol-3-phosphate dehydrogenase [NAD(+)] to synthesize sn-glycerol 3-phosphate. Second, the mitochondrial outer membrane enzyme glycerol-3-phosphate acyltransferase esterifies an acyl-group to the sn-1 position of sn-glycerol 3-phosphate to form 1-acyl-sn-glycerol 3-phosphate (lysophosphatidic acid or LPA). The next three steps are localized to the endoplasmic reticulum membrane. The enzyme 1-acyl-sn-glycerol-3-phosphate acyltransferase converts LPA into phosphatidic acid (1,2-diacyl-sn-glycerol 3-phosphate) by esterifying an acyl-group to the sn-2 position of the glycerol backbone. Next, magnesium-dependent phosphatidate phosphatase catalyzes the conversion of phosphatidic acid into diacylglycerol. Last, the enzyme diacylglycerol O-acyltransferase synthesizes triacylglycerol from diacylglycerol and a fatty acyl-CoA.

## Reactions
1. NADH + Dihydroxyacetone phosphate + Hydrogen Ion => NAD + Glycerol 3-phosphate; catalysed by Glycerol-3-phosphate dehydrogenase [NAD(+)], cytoplasmic (Gpd1l)
2. Eicosanoyl-CoA + Glycerol 3-phosphate => Coenzyme A + LPA(20:0/0:0); catalysed by Glycerol-3-phosphate acyltransferase 2, mitochondrial (Gpat2)
3. Transport: LPA(20:0/0:0) [Mitochondrial Outer Membrane] => LPA(20:0/0:0) [Endoplasmic Reticulum Membrane]
4. Anteisotridecanoyl-CoA + LPA(20:0/0:0) => Coenzyme A + PA(20:0/a-13:0); catalysed by 1-acylglycerol-3-phosphate O-acyltransferase 1
5. PA(20:0/a-13:0) + Water => Phosphate + DG(20:0/a-13:0/0:0); catalysed by Lipin 2
6. Isodocosanoyl-CoA + DG(20:0/a-13:0/0:0) => Coenzyme A + TG(20:0/a-13:0/i-22:0); catalysed by Diacylglycerol O-acyltransferase (Dgat1)

## Linked pathways
Glycolysis via Dihydroxyacetone phosphate

## Proteins
Glycerol-3-phosphate dehydrogenase [NAD(+)] (Gpd1l, D3ZAP9); Glycerol-3-phosphate acyltransferase 2, mitochondrial (Gpat2, D3ZI76); 1-acylglycerol-3-phosphate O-acyltransferase 1; Lipin 2; Diacylglycerol O-acyltransferase 1 (Dgat1, Q9ERM3)

## Metabolites
Anteisotridecanoyl-CoA; Coenzyme A; DG(20:0/a-13:0/0:0); Dihydroxyacetone phosphate; Eicosanoyl-CoA; Glycerol 3-phosphate; Hydrogen Ion; Isodocosanoyl-CoA; LPA(20:0/0:0); NAD; NADH; PA(20:0/a-13:0); Phosphate; TG(20:0/a-13:0/i-22:0); Water